peptidoglycan recycling I in an organism or community that the file does not name
Subsystem of GCA_000024945.1 (dienerlab/2026_strain_course), a genome-scale metabolic model of an organism or community that the file does not name. It holds 6 reactions and 4 genes.

reaction | equation | compartment | EC | gene rule | PMID
rxn01485_c0: D-Glucosamine 1-phosphate 1,6-phosphomutase | D-Glucosamine1-phosphate <-> D-Glucosamine phosphate | cytosol | 5.4.2.10 | CP001820_1_296 | -
rxn03638_c0: Acetyl-CoA:D-glucosamine-1-phosphate N-acetyltransferase | Acetyl-CoA + D-Glucosamine1-phosphate -> H+ + CoA + N-Acetyl-D-glucosamine1-phosphate | cytosol | 2.3.1.157 | CP001820_1_609 | -
rxn00293_c0: UTP:N-acetyl-alpha-D-glucosamine-1-phosphate uridylyltransferase | UTP + N-Acetyl-D-glucosamine1-phosphate <-> PPi + UDP-N-acetylglucosamine | cytosol | 2.7.7.23 | CP001820_1_609 | -
rxn00461_c0: Phosphoenolpyruvate:UDP-N-acetyl-D-glucosamine 1-carboxyvinyl-transferase | Phosphoenolpyruvate + UDP-N-acetylglucosamine -> Phosphate + UDP-N-acetylglucosamine enolpyruvate | cytosol | 2.5.1.7 | CP001820_1_518 | -
rxn02284_c0: UDP-N-acetylmuramate:NADP+ oxidoreductase | H+ + NADH + UDP-N-acetylglucosamine enolpyruvate -> NAD + UDP-MurNAc | cytosol | 1.3.1.98 | CP001820_1_1328 | -
rxn02285_c0: UDP-N-acetylmuramate:NADP+ oxidoreductase | H+ + NADPH + UDP-N-acetylglucosamine enolpyruvate -> NADP + UDP-MurNAc | cytosol | 1.3.1.98 | CP001820_1_1328 | -